Lactobacillus sunkii DSM 19904 (Tjmoutinho/Lactobacillus): Fructose and mannose metabolism
Organism: Lentilactobacillus sunkii DSM 19904
5 reactions and 6 genes.
The model file names no subsystems; reactions are grouped by the subsystem or pathway that their identifiers have in BiGG, VMH, KEGG or MetaCyc, so a group may be only a fragment of its pathway.

- ATP + D-Glyceraldehyde <-> ADP + H+ + Glyceraldehyde3-phosphate in the cytosol. ATP:D-glyceraldehyde 3-phosphotransferase (EC 2.7.1.28), encoded by 1423808_._3_._peg_._2347.
- NAD + Sorbitol <-> NADH + H+ + D-Fructose in the cytosol. D-Glucitol:NAD+ 2-oxidoreductase (EC 1.1.1.124, 1.1.1.138, 1.1.1.14), encoded by 1423808_._3_._peg_._1498.
- ATP + D-Fructose <-> ADP + H+ + D-fructose-1-phosphate in the cytosol. ATP:D-fructose 1-phosphotransferase (EC 2.7.1.3), encoded by 1423808_._3_._peg_._991.
- ATP + D-fructose-1-phosphate <-> ADP + H+ + D-fructose-1,6-bisphosphate in the cytosol. ATP:D-fructose-1-phosphate 6-phosphotransferase (EC 2.7.1.56), encoded by 1423808_._3_._peg_._315.
- L-Rhamnulose 1-phosphate <-> Glycerone-phosphate + L-Lactaldehyde in the cytosol. L-Rhamnulose-1-phosphate lactaldehyde-lyase (EC 4.1.2.19), encoded by 1423808_._3_._peg_._1209 or 1423808_._3_._peg_._799.

Genes: 1423808_._3_._peg_._2347, 1423808_._3_._peg_._315, 1423808_._3_._peg_._991, 1423808_._3_._peg_._1498, 1423808_._3_._peg_._1209, 1423808_._3_._peg_._799